Koduru2022 - Leuconostoc mesenteroides subsp. mesenteroides ATCC 8293 (saranicolesousa/Project): Valine, leucine and isoleucine degradation
Organism: Leuconostoc mesenteroides subsp. mesenteroides ATCC 8293
14 reactions and 12 genes.

- Isobutyl alcohol + NAD+ ⇌ H+ + Isobutyraldehyde + NADH in the cytoplasm. alcohol dehydrogenase (Isobutanol) (EC 1.1.1.1), encoded by adhE or adhP.
- (S)-3-Hydroxyisobutyrate + NAD+ → H+ + (S)-Methylmalonate semialdehyde + NADH in the cytoplasm. 3-hydroxyisobutyrate dehydrogenase (EC 1.1.1.31), encoded by LEUM_RS10075.
- L-Glutamate + (S)-Methylmalonate semialdehyde ⇌ L-3-Amino-isobutanoate + 2-Oxoglutarate in the cytoplasm. beta-aminobutyric transaminase (EC 2.6.1.22), encoded by LEUM_RS02715.
- 4-Aminobutanoate + 2-Oxoglutarate → L-Glutamate + Succinic semialdehyde in the cytoplasm. 4-aminobutanoate:2-oxoglutarate aminotransferase (EC 2.6.1.19), encoded by LEUM_RS02715.
- (S)-3-Methyl-2-oxopentanoate + H+ → 2-methylbutanal + CO2 in the cytoplasm. (3S)-3-methyl-2-oxopentanoate carboxy-lyase (EC 4.1.1.72), encoded by ilvB.
- 3-Methyl-2-oxobutanoate + H+ → CO2 + Isobutyraldehyde in the cytoplasm. (3S)-3-methyl-2-oxobutanoate carboxy-lyase (EC 4.1.1.72), encoded by ilvB.
- 2-Isopropylmaleate + H2O ⇌ 3-Carboxy-2-hydroxy-4-methylpentanoate in the cytoplasm. 3-isopropylmalate dehydratase (EC 4.2.1.33), encoded by leuC and leuD.
- (R)-2-Methylmalate → 2-Methylmaleate + H2O in the cytoplasm. (R)-2-Methylmalate hydro-lyase (2-methylmaleate-forming) (EC 4.2.1.35), encoded by leuD and leuC.
- 2-Methylmaleate + H2O ⇌ D-erythro-3-Methylmalate in the cytoplasm. (R)-2-Methylmalate hydro-lyase (2-methylmaleate-forming) (EC 4.2.1.35), encoded by leuD and leuC.
- 3 Hydroxy 2 methylpropanoate + NAD+ → 2 Methyl 3 oxopropanoate + H+ + NADH in the cytoplasm. 3-hydroxyisobutyrate dehydrogenase (EC 1.1.1.31), encoded by LEUM_RS10075.
- 4-Methyl-2-oxopentanoate + CoA + NAD+ ⇌ CO2 + Isovaleryl-CoA + NADH in the cytoplasm. 2 oxoisovalerate dehydrogenase acylating 4 methyl 2 oxopentaoate (EC 1.2.1.25), encoded by LEUM_RS03595 and LEUM_RS03590 and LEUM_RS03600 and lpdA.
- 3-Methyl-2-oxobutanoate + CoA + NAD+ → CO2 + Isobutyryl_CoA + NADH in the cytoplasm. 2 oxoisovalerate dehydrogenase acylating 3 methyl 2 oxobutanoate (EC 1.2.1.25), encoded by LEUM_RS03595 and LEUM_RS03590 and LEUM_RS03600 and lpdA.
- (S)-3-Methyl-2-oxopentanoate + CoA + NAD+ → 2 Methylbutanoyl CoA + CO2 + NADH in the cytoplasm. 2 oxoisovalerate dehydrogenase acylating 3 methyl 2 oxopentanoate (EC 1.2.1.25), encoded by LEUM_RS03595 and LEUM_RS03590 and LEUM_RS03600 and lpdA.
- 4-Methyl-2-oxopentanoate + H+ → 3-methylbutanal + CO2 in the cytoplasm. 4-methyl-2-oxopentanoate decarboxylase (EC 4.1.1.72), encoded by LEUM_RS10005.